One subsystem of Bacteroides sp. 20_3 (Tharos-ux/miscoto_tp), a genome-scale metabolic model of Parabacteroides sp. 20_3: 13 reactions and 12 genes.

1. 3,4-Dihydroxy-2-butanone-4-phosphate synthase, EC 4.1.99.12
   D-ribulose 5-phosphate(2-) => H+ + 3,4-dihydroxy-2-butanone 4-phosphate + Formate  (cytosol)
   Genes: 0000000.0.peg.545

2. riboflavin synthase, EC 2.5.1.9
   3,4-dihydroxy-2-butanone 4-phosphate + 4-(1-D-Ribitylamino)-5-aminouracil => 2 H2O + phosphate + 6,7-Dimethyl-8-(1-D-ribityl)lumazine  (cytosol)
   Genes: 0000000.0.peg.1118

3. riboflavin synthase, EC 2.5.1.9
   2 6,7-Dimethyl-8-(1-D-ribityl)lumazine => 4-(1-D-Ribitylamino)-5-aminouracil + Riboflavin  (cytosol)
   Genes: 0000000.0.peg.1293

4. riboflavin kinase, EC 2.7.1.26
   ATP + Riboflavin => H+ + ADP + FMN  (cytosol)
   Genes: 0000000.0.peg.95

5. FMN adenylyltransferase, EC 2.7.7.2
   H+ + ATP + FMN => Diphosphate + FAD  (cytosol)
   Genes: 0000000.0.peg.95

6. FMN reductase, EC 1.5.1.29
   H+ + NADPH + FMN => NADP+ + Reduced FMN  (cytosol)
   Genes: 0000000.0.peg.3994

7. ferroxidase, EC 1.16.3.1
   4 H+ + O2 + 4 Fe2+ => 2 H2O + 4 Fe3+  (cytosol)
   Genes: 0000000.0.peg.3169 and 0000000.0.peg.3172

8. GTP cyclohydrolase II, EC 3.5.4.25
   3 H2O + GTP => 2 H+ + Diphosphate + Formate + 2,5-Diamino-6-hydroxy-4-(5-phosphoribosylamino)-pyrimidine  (cytosol)
   Genes: 0000000.0.peg.545

9. diaminohydroxyphosphoribosylaminopyrimidine deaminase, EC 3.5.4.26
   H+ + H2O + 2,5-Diamino-6-hydroxy-4-(5-phosphoribosylamino)-pyrimidine => Ammonium + 5-Amino-6-(5-phosphoribosylamino)uracil  (cytosol)
   Genes: 0000000.0.peg.799

10. 5-amino-6-(5-phosphoribosylamino)uracil reductase, EC 1.1.1.193
   H+ + NADPH + 5-Amino-6-(5-phosphoribosylamino)uracil => NADP+ + 5-Amino-6-(5-phosphoribitylamino)uracil  (cytosol)
   Genes: 0000000.0.peg.799

11. pyrimidine phosphatase, EC 3.1.3.-
   H2O + 5-Amino-6-(5-phosphoribitylamino)uracil => phosphate + 4-(1-D-Ribitylamino)-5-aminouracil  (cytosol)

12. GTP diphosphokinase, EC 2.7.6.5
   ATP + GTP => H+ + AMP + Guanosine 3-diphosphate 5-triphosphate  (cytosol)
   Genes: 0000000.0.peg.3342 or 0000000.0.peg.3932

13. 5-nucleotidase (dTMP), EC 3.1.3.35, 3.1.3.5, 3.1.3.89
   H2O + NMN => phosphate + N-Ribosylnicotinamide  (cytosol)
   Genes: 0000000.0.peg.1731 or 0000000.0.peg.2259

Subsystem: Vitamin B2 metabolism